blankName (saracardoso/Metabolic_Models): Vitamin D metabolism
Organism: Homo sapiens
28 reactions and 10 genes.

- H+ + NADPH + O2 + vitamin D3 => calcidiol + H2O + NADP+ in the mitochondria. MAR02117 (EC 1.14.13.-), encoded by CYP2E1 or CYP27A1. PMID 7937829. Closed in the default model.
- calcidiol + H+ + NADPH + O2 => (24R)-24,25-dihydroxycalciol + H2O + NADP+ in the mitochondria. MAR02138 (EC 1.14.13.126), encoded by CYP24A1. PMID 12466393, 12485911.
- (24R)-24,25-dihydroxycalciol + H+ + NADH + O2 => calcitetrol + H2O + NAD+ in the mitochondria. MAR02140 (EC 1.14.13.126), encoded by CYP24A1. Closed in the default model.
- calcitetrol + H+ + NADPH + O2 => 24-oxo-1alpha,25-dihydroxyvitamin D3 + 2 H2O + NADP+ in the mitochondria. MAR02143 (EC 1.14.13.-), encoded by COQ6 or CYP2E1 or CYP4V2.
- 24-oxo-1alpha,25-dihydroxyvitamin D3 + H+ + NADPH + O2 => 24-oxo-1alpha,23,25-trihydroxyvitamin D3 + H2O + NADP+ in the mitochondria. MAR02145 (EC 1.14.13.-), encoded by COQ6 or CYP2E1 or CYP4V2. PMID 11012668.
- (24R)-24,25-dihydroxycalciol + H+ + NADPH + O2 => calcitetrol + H2O + NADP+ in the mitochondria. MAR08006, no gene assigned. Closed in the default model.
- (24R)-24,25-dihydroxycalciol + H+ + NADH + O2 => 23S,25,26-trihydroxyvitamin D3 + H2O + NAD+ in the mitochondria. RE1309M (EC 3.4.24.16), encoded by CYP24A1. PMID 11012668.
- 23S,25,26-trihydroxyvitamin D3 + O2 => 25-hydroxyvitamin D3-26,23-lactol + H2O2 in the mitochondria. MAR02134 (EC 1.14.13.-), encoded by COQ6 or CYP2E1 or CYP4V2. PMID 11012668.
- 25-hydroxyvitamin D3-26,23-lactol + O2 => 25-hydroxyvitamin D3-26,23-lactone + H2O2 in the mitochondria. MAR02136 (EC 1.14.13.-), encoded by COQ6 or CYP2E1 or CYP4V2. PMID 11012668.
- calcidiol + H+ + NADPH + O2 => calcitriol + H2O + NADP+ in the mitochondria. MAR08008, encoded by LRP2 and CUBN and CYP27B1 and GC. Closed in the default model.
- 23s,25-dihydroxyvitamin D3 + H2O + NADP+ => calcidiol + H+ + NADPH + O2 in the mitochondria. MAR02130 (EC 1.14.13.-), encoded by COQ6 or CYP2E1 or CYP4V2. PMID 11012668. Closed in the default model.
- 23s,25-dihydroxyvitamin D3 + H+ + NADH + O2 => 23S,25,26-trihydroxyvitamin D3 + H2O + NAD+ in the mitochondria. MAR02132 (EC 1.14.13.-), encoded by COQ6 or CYP2E1 or CYP4V2. PMID 11012668. Closed in the default model.
- H+ + NADPH + O2 + vitamin D2 => 25-hydroxyvitamin D2 + H2O + NADP+ in the mitochondria. MAR07996 (EC 1.14.13.15), encoded by CYP27A1.
- 25-hydroxyvitamin D2 + H+ + NADPH + O2 => 24R,25-dihyoxyvitamin D2 + H2O + NADP+ in the mitochondria. MAR07999 (EC 1.14.13.126), encoded by CYP24A1.
- 25-hydroxyvitamin D2 + H+ + NADPH + O2 => 1-alpha,25-dihydroxyvitamin D2 + H2O + NADP+ in the mitochondria. MAR08004, encoded by LRP2 and CUBN and CYP27B1 and GC. Closed in the default model.
- previtamin D3 => provitamin D3 in the cytosol. MAR08011, no gene assigned. Closed in the default model.
- provitamin D3 => vitamin D3 in the cytosol. MAR02114, no gene assigned.
- H+ + NADPH + O2 + vitamin D3 => calcidiol + H2O + NADP+ in the cytosol. MAR02115 (EC 1.14.13.159), encoded by CYP2R1. PMID 15465040, 7937829. Closed in the default model.
- calcidiol + H+ + NADPH + O2 => calcitriol + H2O + NADP+ in the cytosol. MAR02118 (EC 1.14.13.13), encoded by LRP2 and CUBN and CYP27B1 and GC. PMID 11856765, 12855575. Closed in the default model.
- calcidiol + H+ + NADPH + O2 => 23s,25-dihydroxyvitamin D3 + H2O + NADP+ in the cytosol. MAR02129 (EC 1.14.13.-), encoded by COQ6 or CYP2E1 or CYP4V2. PMID 11012668.
- 23s,25-dihydroxyvitamin D3 + H+ + NADH + O2 => 23S,25,26-trihydroxyvitamin D3 + H2O + NAD+ in the cytosol. MAR02131 (EC 1.14.13.-), encoded by COQ6 or CYP2E1 or CYP4V2. PMID 11012668.
- 23S,25,26-trihydroxyvitamin D3 + O2 => 25-hydroxyvitamin D3-26,23-lactol + H2O2 in the cytosol. MAR02133 (EC 1.14.13.-), encoded by COQ6 or CYP2E1 or CYP4V2. PMID 11012668.
- 25-hydroxyvitamin D3-26,23-lactol + O2 => 25-hydroxyvitamin D3-26,23-lactone + H2O2 in the cytosol. MAR02135 (EC 1.14.13.-), encoded by COQ6 or CYP2E1 or CYP4V2. PMID 11012668.
- calcidiol + H+ + NADPH + O2 => (24R)-24,25-dihydroxycalciol + H2O + NADP+ in the cytosol. MAR02137 (EC 1.14.13.126), encoded by CYP24A1. PMID 12466393, 12485911.
- (24R)-24,25-dihydroxycalciol + H+ + NADH + O2 => calcitetrol + H2O + NAD+ in the cytosol. MAR02139 (EC 1.14.13.126), encoded by CYP24A1.
- calcitetrol + H+ + NADPH + O2 => 24-oxo-1alpha,25-dihydroxyvitamin D3 + 2 H2O + NADP+ in the cytosol. MAR02142 (EC 1.14.13.-), encoded by COQ6 or CYP2E1 or CYP4V2.
- 24-oxo-1alpha,25-dihydroxyvitamin D3 + H+ + NADPH + O2 => 24-oxo-1alpha,23,25-trihydroxyvitamin D3 + H2O + NADP+ in the cytosol. MAR02144 (EC 1.14.13.-), encoded by COQ6 or CYP2E1 or CYP4V2. PMID 11012668.
- previtamin D3 => vitamin D3 in the cytosol. MAR08014, no gene assigned. Closed in the default model.

Genes: CYP2R1, CYP2E1, CYP27A1, LRP2, CUBN, CYP27B1, GC, COQ6, CYP4V2, CYP24A1